AGORA2 Escherichia coli KTE100: Pyrimidine catabolism
Organism: Escherichia coli KTE100
16 reactions and 18 genes.

- 2-Deoxy-5-hydroxymethylcytidine-5-diphosphate + ATP ⇌ 2-Deoxy-5-hydroxymethylcytidine-5-triphosphate + ADP in the cytosol. ATP:2-deoxy-5-hydroxymethylcytidine-5-diphosphate phosphotransferase, encoded by WP_000963837.1.
- cytosine + H2O + H+ → Ammonium + uracil in the cytosol. Cytosine Deaminase (EC 3.5.4.1), encoded by WP_001295686.1 or A1WK_RS18995.
- phosphate + Uridine ⇌ alpha-D-Ribose 1-phosphate + uracil in the cytosol. Pyrimidine-Nucleoside Phosphorylase (Uracil) (EC 2.4.2.2, 2.4.2.3), encoded by A1WK_RS00540 or WP_000045177.1.
- dCTP + 2 H2O → dUMP + Ammonium + Diphosphate in the cytosol. dCTP aminohydrolase (dUMP-forming), encoded by A1WK_RS09395 or WP_000553555.1.
- dUMP + H2O → Deoxyuridine + phosphate in the cytosol. 5-Nucleotidase (dUMP) (EC 3.1.3.5, 3.1.3.89), encoded by A1WK_RS18320 or A1WK_RS06275.
- 5,6-dihydrouracil + H2O → N-carbamoyl-beta-alaninate + H+ in the cytosol. Dihydropyrimidinase (5, 6-Dihydrouracil) (EC 3.5.2.2), encoded by A1WK_RS22370.
- 5,6-dihydrothymine + H2O → 3-Ureidoisobutyrate + H+ in the cytosol. Dihydropyrimidinase (Dihydrothymine) (EC 3.5.2.2), encoded by A1WK_RS22370.
- dUTP + H2O → dUMP + H+ + Diphosphate in the cytosol. DUTP Diphosphatase (EC 3.6.1.-, 3.6.1.23, 3.6.1.9), encoded by (A1WK_RS01520 or WP_000976070.1) or (WP_001281927.1 or A1WK_RS04675 or WP_001295291.1).
- 5-Methylcytosine + H2O + H+ → Ammonium + Thymine in the cytosol. 5-Methylcytosine aminohydrolase (EC 3.5.4.1), encoded by A1WK_RS18995 or WP_001295686.1.
- phosphate + Thymidine ⇌ 2-Deoxy-D-ribose 1-phosphate + Thymine in the cytosol. Thymidine Phosphorylase (EC 2.4.2.2, 2.4.2.4), encoded by A1WK_RS21190 or WP_000477811.1.
- H2O + UMP → phosphate + Uridine in the cytosol. 5-Nucleotidase (UMP) (EC 3.1.3.5), encoded by A1WK_RS18320.
- dCMP + H2O → Deoxycytidine + phosphate in the cytosol. 5-Nucleotidase (dCMP) (EC 3.1.3.5, 3.1.3.89), encoded by A1WK_RS18320.
- Deoxycytidine + H2O + H+ → Deoxyuridine + Ammonium in the cytosol. Deoxycytidine Deaminase (EC 3.5.4.5), encoded by (A1WK_RS09395 or WP_000553555.1) or A1WK_RS18110.
- CMP + H2O → Cytidine + phosphate in the cytosol. 5-Nucleotidase (CMP) (EC 3.1.3.5, 3.1.3.91), encoded by A1WK_RS18320.
- Cytidine + H2O + H+ → Ammonium + Uridine in the cytosol. Cytidine Deaminase (EC 3.5.4.5), encoded by (A1WK_RS09395 or WP_000553555.1) or A1WK_RS18110.
- dTMP + H2O → phosphate + Thymidine in the cytosol. 5-Nucleotidase (dTMP) (EC 3.1.3.35, 3.1.3.5, 3.1.3.89), encoded by A1WK_RS18320.

Genes: WP_000963837.1, WP_001295686.1, A1WK_RS18995, A1WK_RS09395, WP_000553555.1, A1WK_RS18110, A1WK_RS22370, A1WK_RS01520, WP_000976070.1, WP_001281927.1, A1WK_RS04675, WP_001295291.1, A1WK_RS18320, A1WK_RS06275, A1WK_RS00540, WP_000045177.1, A1WK_RS21190, WP_000477811.1